Fatty acid biosynthesis in Piscirickettsia salmonis LF-89 = ATCC VR-1361
Subsystem of KBase model GCF_000300295.4, a genome-scale metabolic model of Piscirickettsia salmonis LF-89 = ATCC VR-1361. It holds 29 reactions and 11 genes.
The model file names no subsystems; reactions are grouped by the subsystem or pathway that their identifiers have in BiGG, VMH, KEGG or MetaCyc, so a group may be only a fragment of its pathway.

1. biotin-carboxyl-carrier-protein:carbon-dioxide ligase (ADP-forming) (rxn06672_c0), EC 6.3.4.14
   ATP + H2CO3 + Holo-[carboxylase] ⇌ ADP + Phosphate + H+ + Carboxybiotin-carboxyl-carrier protein  (cytosol)
   Genes: PSLF89_RS15735 and PSLF89_RS15720

2. Dodecanoyl-[acyl-carrier protein]:malonyl-CoA C-acyltransferase(decarboxylating, oxoacyl- and enoyl-reducing) (rxn05324_c0), EC 1.3.1.9, 2.3.1.86
   NADH + 2 H+ + (2E)-Dodecenoyl-[acp] → NAD + Dodecanoyl-ACP  (cytosol)
   Genes: PSLF89_RS33605

3. dodecanoyl-[acyl-carrier-protein]:malonyl-[acyl-carrier-protein] C-acyltransferase (decarboxylating) (rxn05345_c0), EC 2.3.1.179, 2.3.1.180, 2.3.1.41
   Dodecanoyl-ACP + Malonyl-acyl-carrierprotein- → CO2 + 3-oxotetradecanoyl-acp + ACP  (cytosol)
   Genes: PSLF89_RS29865 and PSLF89_RS29845

4. (3R)-3-Hydroxytetradecanoyl-[acyl-carrier-protein]:NADP+ oxidoreductase (rxn05342_c0), EC 1.1.1.100, 2.3.1.85, 2.3.1.86
   NADP + HMA ⇌ NADPH + 3-oxotetradecanoyl-acp  (cytosol)
   Genes: PSLF89_RS32380 and PSLF89_RS29855 and PSLF89_RS32365

5. [Acyl-carrier-protein] acetyltransferase (rxn05458_c0)
   CoA + H+ + hexadecanoyl-acp ⇌ Palmitoyl-CoA + ACP  (cytosol)
   Genes: PSLF89_RS29860

6. Malonyl-CoA:[acyl-carrier-protein] S-malonyltransferase (rxn05465_c0), EC 2.3.1.39, 2.3.1.85, 2.3.1.86
   H+ + Malonyl-CoA + ACP ⇌ CoA + Malonyl-acyl-carrierprotein-  (cytosol)
   Genes: PSLF89_RS29860

7. butyryl-[acyl-carrier protein]:malonyl-[acyl-carrier-protein] C-acyltransferase (decarboxylating) (rxn05346_c0), EC 2.3.1.179, 2.3.1.180, 2.3.1.41
   Butyryl-ACP + Malonyl-acyl-carrierprotein- → CO2 + 3-Oxohexanoyl-[acp] + ACP  (cytosol)
   Genes: PSLF89_RS29865 and PSLF89_RS29845

8. (3R)-3-Hydroxyhexanoyl-[acyl-carrier-protein]:NADP+ oxidoreductase (rxn05337_c0), EC 1.1.1.100, 2.3.1.85, 2.3.1.86
   NADP + D-3-Hydroxyhexanoyl-[acp] ⇌ NADPH + 3-Oxohexanoyl-[acp]  (cytosol)
   Genes: PSLF89_RS32380 and PSLF89_RS29855 and PSLF89_RS32365

9. acetyl-CoA:[acyl-carrier-protein] S-acetyltransferase (rxn05349_c0), EC 2.3.1.179, 2.3.1.180, 2.3.1.38
   Acetyl-CoA + ACP ⇌ CoA + Acetyl-ACP  (cytosol)
   Genes: PSLF89_RS29865 and PSLF89_RS29845

10. Acyl-[acyl-carrier-protein]:malonyl-[acyl-carrier-protein] C-acyltransferase (decarboxylating) (rxn05347_c0), EC 2.3.1.179, 2.3.1.180, 2.3.1.41
   Malonyl-acyl-carrierprotein- + Acetyl-ACP → CO2 + Acetoacetyl-ACP + ACP  (cytosol)
   Genes: PSLF89_RS29865 and PSLF89_RS29845

11. (3R)-3-Hydroxybutanoyl-[acyl-carrier protein]:NADP+ oxidoreductase (rxn05339_c0), EC 1.1.1.100, 2.3.1.85, 2.3.1.86
   NADP + (R)-3-Hydroxybutanoyl-[acyl-carrier protein] ⇌ NADPH + Acetoacetyl-ACP  (cytosol)
   Genes: PSLF89_RS32380 and PSLF89_RS29855 and PSLF89_RS32365

12. fatty-acyl-ACP synthase (n-C14:0ACP), mitochondrial (rxn09436_c0)
   H2O + 2 NADP + CO2 + Myristoyl-ACP + ACP → 2 NADPH + 2 H+ + Dodecanoyl-ACP + Malonyl-acyl-carrierprotein-  (cytosol)

13. hexanoyl-[acyl-carrier protein]:malonyl-[acyl-carrier-protein] C-acyltransferase (decarboxylating) (rxn05350_c0), EC 2.3.1.179, 2.3.1.180, 2.3.1.41
   H+ + Hexanoyl-ACP + Malonyl-acyl-carrierprotein- → CO2 + 3-oxooctanoyl-acp + ACP  (cytosol)
   Genes: PSLF89_RS29865 and PSLF89_RS29845

14. (3R)-3-Hydroxyoctanoyl-[acyl-carrier-protein]:NADP+ oxidoreductase (rxn05341_c0), EC 1.1.1.100, 2.3.1.85, 2.3.1.86
   NADP + (R)-3-Hydroxyoctanoyl-[acyl-carrier protein] ⇌ NADPH + H+ + 3-oxooctanoyl-acp  (cytosol)
   Genes: PSLF89_RS32380 and PSLF89_RS29855 and PSLF89_RS32365

15. Decanoyl-[acyl-carrier protein]:malonyl-[acyl-carrier-protein] C-acyltransferase (decarboxylating) (rxn05348_c0), EC 2.3.1.179, 2.3.1.180, 2.3.1.41
   Decanoyl-ACP + Malonyl-acyl-carrierprotein- → CO2 + 3-oxododecanoyl-acp + ACP  (cytosol)
   Genes: PSLF89_RS29865 and PSLF89_RS29845

16. (3R)-3-Hydroxydodecanoyl-[acyl-carrier-protein]:NADP+ oxidoreductase (rxn05340_c0), EC 1.1.1.100, 2.3.1.85, 2.3.1.86
   NADP + D-3-Hydroxydodecanoyl-[acp] ⇌ NADPH + 3-oxododecanoyl-acp  (cytosol)
   Genes: PSLF89_RS32380 and PSLF89_RS29855 and PSLF89_RS32365

17. Tetradecanoyl-[acyl-carrier protein]:malonyl-[acyl-carrier-protein] C-acyltransferase (decarboxylating) (rxn05344_c0), EC 2.3.1.179, 2.3.1.180, 2.3.1.41
   Myristoyl-ACP + Malonyl-acyl-carrierprotein- → CO2 + 3-oxohexadecanoyl-acp + ACP  (cytosol)
   Genes: PSLF89_RS29865 and PSLF89_RS29845

18. (3R)-3-Hydroxypalmitoyl-[acyl-carrier-protein]:NADP+ oxidoreductase (rxn05336_c0), EC 1.1.1.100, 2.3.1.85, 2.3.1.86
   NADP + R-3-hydroxypalmitoyl-acyl-carrierprotein- ⇌ NADPH + 3-oxohexadecanoyl-acp  (cytosol)
   Genes: PSLF89_RS32380 and PSLF89_RS29855 and PSLF89_RS32365

19. Octanoyl-[acyl-carrier protein]:malonyl-[acyl-carrier-protein] C-acyltransferase (decarboxylating) (rxn05343_c0), EC 2.3.1.179, 2.3.1.180, 2.3.1.41
   Octanoyl-ACP + Malonyl-acyl-carrierprotein- → CO2 + 3-oxodecanoyl-acp + ACP  (cytosol)
   Genes: PSLF89_RS29865 and PSLF89_RS29845

20. (3R)-3-Hydroxydecanoyl-[acyl-carrier-protein]:NADP+ oxidoreductase (rxn05338_c0), EC 1.1.1.100, 2.3.1.85, 2.3.1.86
   NADP + (R)-3-Hydroxydecanoyl-[acyl-carrier protein] ⇌ NADPH + H+ + 3-oxodecanoyl-acp  (cytosol)
   Genes: PSLF89_RS32380 and PSLF89_RS29855 and PSLF89_RS32365

21. Decanoyl-[acyl-carrier protein]:malonyl-CoA C-acyltransferase(decarboxylating, oxoacyl- and enoyl-reducing) (rxn05327_c0), EC 1.3.1.9, 2.3.1.86
   NADH + 2 H+ + (2E)-Decenoyl-[acp] → NAD + Decanoyl-ACP  (cytosol)
   Genes: PSLF89_RS33605

22. Butyryl-[acyl-carrier protein]:malonyl-CoA C-acyltransferase(decarboxylating, oxoacyl- and enoyl-reducing) (rxn05322_c0), EC 1.3.1.9, 2.3.1.86
   NADH + 2 H+ + But-2-enoyl-[acyl-carrier protein] → NAD + Butyryl-ACP  (cytosol)
   Genes: PSLF89_RS33605

23. rxn07579 (rxn07579_c0), EC 1.3.1.-, 1.3.1.9
   NADH + H+ + (2E)-Octadecenoyl-[acp] ⇌ NAD + Stearoyl-[acyl-carrier protein]  (cytosol)
   Genes: PSLF89_RS33605

24. fatty-acid--CoA ligase (hexadecenoate), peroxisomal (rxn09450_c0)
   ATP + CoA + hexadecenoate → PPi + AMP + Hexadecenoyl-CoA  (cytosol)
   Genes: PSLF89_RS09030 and PSLF89_RS23385

25. Octanoyl-[acyl-carrier protein]:malonyl-CoA C-acyltransferase(decarboxylating, oxoacyl- and enoyl-reducing) (rxn05325_c0), EC 1.3.1.9, 2.3.1.86
   NADH + H+ + (2E)-Octenoyl-[acp] → NAD + Octanoyl-ACP  (cytosol)
   Genes: PSLF89_RS33605

26. Palmitate:CoA ligase (AMP-forming) (rxn00947_c0), EC 6.2.1.3
   ATP + CoA + Palmitate → PPi + AMP + H+ + Palmitoyl-CoA  (cytosol)
   Genes: PSLF89_RS09030 and PSLF89_RS23385

27. Hexadecanoyl-[acyl-carrier protein]:malonyl-CoA C-acyltransferase(decarboxylating, oxoacyl- and enoyl-reducing) (rxn05328_c0), EC 1.3.1.9, 2.3.1.86
   NADH + H+ + (2E)-Hexadecenoyl-[acp] → NAD + hexadecanoyl-acp  (cytosol)
   Genes: PSLF89_RS33605

28. Tetradecanoyl-[acyl-carrier protein]:malonyl-CoA C-acyltransferase(decarboxylating, oxoacyl- and enoyl-reducing) (rxn05323_c0), EC 1.3.1.9, 2.3.1.86
   NADH + 2 H+ + (2E)-Tetradecenoyl-[acp] → NAD + Myristoyl-ACP  (cytosol)
   Genes: PSLF89_RS33605

29. Hexanoyl-[acyl-carrier protein]:malonyl-CoA C-acyltransferase(decarboxylating, oxoacyl- and enoyl-reducing) (rxn05326_c0), EC 1.3.1.9, 2.3.1.86
   NADH + H+ + (2E)-Hexenoyl-[acp] → NAD + Hexanoyl-ACP  (cytosol)
   Genes: PSLF89_RS33605

Genes: PSLF89_RS29865, PSLF89_RS29845, PSLF89_RS15735, PSLF89_RS15720, PSLF89_RS33605, PSLF89_RS29860, PSLF89_RS32380, PSLF89_RS29855, PSLF89_RS32365, PSLF89_RS09030, PSLF89_RS23385